A KEGG organism pathway
Organism: Oceanimonas sp. GK1 (Prokaryotes > Bacteria > other Gammaproteobacteria > Oceanimonas)
Genes are placed on KEGG's reference pathway by orthology. The organism may not use every step.

[Reaction sequence 1]
1. Benzoate => (1R,6S)-1,6-Dihydroxycyclohexa-2,4-diene-1-carboxylate. Benzoate + NADH + H+ + Oxygen <=> (1R,6S)-1,6-Dihydroxycyclohexa-2,4-diene-1-carboxylate + NAD+ (R05621, EC 1.14.12.10). Catalysed by benzoate/toluate 1,2-dioxygenase subunit alpha: GU3_01760; benzoate/toluate 1,2-dioxygenase subunit beta: GU3_01765; benzoate/toluate 1,2-dioxygenase reductase component: GU3_01770.
2. (1R,6S)-1,6-Dihydroxycyclohexa-2,4-diene-1-carboxylate => Catechol. (1R,6S)-1,6-Dihydroxycyclohexa-2,4-diene-1-carboxylate + NAD+ <=> Catechol + NADH + CO2 + H+ (R00813, EC 1.3.1.25). Catalysed by dihydroxycyclohexadiene carboxylate dehydrogenase: GU3_01775.
3. New starting compound: Toluate => cis-1,2-Dihydroxy-4-methylcyclohexa-3,5-diene-1-carboxylate. Toluate + Oxygen + NADH + H+ <=> cis-1,2-Dihydroxy-4-methylcyclohexa-3,5-diene-1-carboxylate + NAD+ (R05290, EC 1.14.12.-). Catalysed by benzoate/toluate 1,2-dioxygenase subunit alpha: GU3_01760; benzoate/toluate 1,2-dioxygenase subunit beta: GU3_01765; benzoate/toluate 1,2-dioxygenase reductase component: GU3_01770.
4. cis-1,2-Dihydroxy-4-methylcyclohexa-3,5-diene-1-carboxylate => 4-Methylcatechol. cis-1,2-Dihydroxy-4-methylcyclohexa-3,5-diene-1-carboxylate + NAD+ <=> 4-Methylcatechol + CO2 + NADH + H+ (R05292, EC 1.3.1.67). Catalysed by dihydroxycyclohexadiene carboxylate dehydrogenase: GU3_01775.
5. New starting compound: o-Toluate => 1,2-Dihydroxy-6-methylcyclohexa-3,5-dienecarboxylate. o-Toluate + Oxygen + NADH + H+ <=> 1,2-Dihydroxy-6-methylcyclohexa-3,5-dienecarboxylate + NAD+ (R05428, EC 1.14.12.-). Catalysed by benzoate/toluate 1,2-dioxygenase subunit alpha: GU3_01760; benzoate/toluate 1,2-dioxygenase subunit beta: GU3_01765; benzoate/toluate 1,2-dioxygenase reductase component: GU3_01770.
6. 1,2-Dihydroxy-6-methylcyclohexa-3,5-dienecarboxylate => 2,3-Dihydroxytoluene. 1,2-Dihydroxy-6-methylcyclohexa-3,5-dienecarboxylate + NAD+ <=> 2,3-Dihydroxytoluene + NADH + CO2 + H+ (R05314, EC 1.3.1.68). Catalysed by dihydroxycyclohexadiene carboxylate dehydrogenase: GU3_01775.
7. New starting compound: m-Methylbenzoate => 1,6-Dihydroxy-5-methylcyclohexa-2,4-dienecarboxylate. m-Methylbenzoate + NADH + Oxygen + H+ <=> 1,6-Dihydroxy-5-methylcyclohexa-2,4-dienecarboxylate + NAD+ (R05665, EC 1.14.12.-). Catalysed by benzoate/toluate 1,2-dioxygenase subunit alpha: GU3_01760; benzoate/toluate 1,2-dioxygenase subunit beta: GU3_01765; benzoate/toluate 1,2-dioxygenase reductase component: GU3_01770.
8. 1,6-Dihydroxy-5-methylcyclohexa-2,4-dienecarboxylate => 2,3-Dihydroxytoluene. 1,6-Dihydroxy-5-methylcyclohexa-2,4-dienecarboxylate + NAD+ <=> 2,3-Dihydroxytoluene + CO2 + NADH + H+ (R05309, EC 1.3.1.-). Catalysed by dihydroxycyclohexadiene carboxylate dehydrogenase: GU3_01775.

[Reaction sequence 2]
1. Catechol => cis,cis-Muconate. Catechol + Oxygen <=> cis,cis-Muconate (R00817, EC 1.13.11.1). Catalysed by catechol 1,2-dioxygenase: GU3_01755.
2. cis,cis-Muconate <=> (S)-5-Oxo-2,5-dihydrofuran-2-acetate (R06989, EC 5.5.1.1). Catalysed by muconate cycloisomerase: GU3_01745.
3. (S)-5-Oxo-2,5-dihydrofuran-2-acetate <=> 2-Oxo-2,3-dihydrofuran-5-acetate (R06990, EC 5.3.3.4). Catalysed by muconolactone D-isomerase: GU3_01750.
4. 2-Oxo-2,3-dihydrofuran-5-acetate => 3-Oxoadipate. 2-Oxo-2,3-dihydrofuran-5-acetate + H2O <=> 3-Oxoadipate (R02991, EC 3.1.1.24). Catalysed by 3-oxoadipate enol-lactonase: GU3_01715; 3-oxoadipate enol-lactonase / 4-carboxymuconolactone decarboxylase: GU3_14330.

[Further reactions]
* 2-Hydroxymuconate <=> gamma-Oxalocrotonate (R03966, EC 5.3.2.6). Catalysed by 4-oxalocrotonate tautomerase: GU3_00820.
* 2-Hydroxy-2,4-pentadienoate => 4-Hydroxy-2-oxopentanoate. 2-Hydroxy-2,4-pentadienoate + H2O <=> 4-Hydroxy-2-oxopentanoate (R02601, EC 4.2.1.80). Catalysed by 2-keto-4-pentenoate hydratase: GU3_08405.
* 2-Hydroxy-5-methyl-cis,cis-muconate <=> 2-Oxo-5-methyl-cis-muconate (R05389, EC 5.3.2.6). Catalysed by 4-oxalocrotonate tautomerase: GU3_00820.
* 4-Methylcatechol => 3-Methyl-cis,cis-hexadienedioate. 4-Methylcatechol + Oxygen <=> 3-Methyl-cis,cis-hexadienedioate (R05299, EC 1.13.11.1). Catalysed by catechol 1,2-dioxygenase: GU3_01755.
* 3-Methyl-cis,cis-hexadienedioate <=> 3-Methylmuconolactone (R09229, EC 5.5.1.1). Catalysed by muconate cycloisomerase: GU3_01745.
* Toluate => cis-1,2-Dihydroxy-4-methylcyclohexa-3,5-diene-1-carboxylate. Toluate + Oxygen + NADPH + H+ <=> cis-1,2-Dihydroxy-4-methylcyclohexa-3,5-diene-1-carboxylate + NADP+ (R05291, EC 1.14.12.-). Catalysed by benzoate/toluate 1,2-dioxygenase subunit alpha: GU3_01760; benzoate/toluate 1,2-dioxygenase subunit beta: GU3_01765; benzoate/toluate 1,2-dioxygenase reductase component: GU3_01770.
* cis-1,2-Dihydroxy-4-methylcyclohexa-3,5-diene-1-carboxylate => 4-Methylcatechol. cis-1,2-Dihydroxy-4-methylcyclohexa-3,5-diene-1-carboxylate + NADP+ <=> 4-Methylcatechol + CO2 + NADPH + H+ (R05293, EC 1.3.1.67). Catalysed by dihydroxycyclohexadiene carboxylate dehydrogenase: GU3_01775.
* 3,4-Dihydroxybenzoate => 3-Carboxy-cis,cis-muconate. 3,4-Dihydroxybenzoate + Oxygen <=> 3-Carboxy-cis,cis-muconate (R01631, EC 1.13.11.3). Catalysed by protocatechuate 3,4-dioxygenase, alpha subunit: GU3_14340; protocatechuate 3,4-dioxygenase, beta subunit: GU3_14335.
* 3-Carboxy-cis,cis-muconate => 2-Carboxy-2,5-dihydro-5-oxofuran-2-acetate. 2-Carboxy-2,5-dihydro-5-oxofuran-2-acetate <=> 3-Carboxy-cis,cis-muconate (R03307, EC 5.5.1.2). Catalysed by 3-carboxy-cis,cis-muconate cycloisomerase: GU3_14345.
* 2-Carboxy-2,5-dihydro-5-oxofuran-2-acetate => 2-Oxo-2,3-dihydrofuran-5-acetate. 2-Carboxy-2,5-dihydro-5-oxofuran-2-acetate <=> 2-Oxo-2,3-dihydrofuran-5-acetate + CO2 (R03470, EC 4.1.1.44). Catalysed by 3-oxoadipate enol-lactonase / 4-carboxymuconolactone decarboxylase: GU3_14330.
* 4-Hydroxybenzoate => 3,4-Dihydroxybenzoate. 4-Hydroxybenzoate + Oxygen + NADPH + H+ <=> 3,4-Dihydroxybenzoate + NADP+ + H2O (R01298, EC 1.14.13.2). Catalysed by p-hydroxybenzoate 3-monooxygenase: GU3_14365.
* Benzoate => (1R,6S)-1,6-Dihydroxycyclohexa-2,4-diene-1-carboxylate. Benzoate + NADPH + H+ + Oxygen <=> (1R,6S)-1,6-Dihydroxycyclohexa-2,4-diene-1-carboxylate + NADP+ (R05622, EC 1.14.12.10). Catalysed by benzoate/toluate 1,2-dioxygenase subunit alpha: GU3_01760; benzoate/toluate 1,2-dioxygenase subunit beta: GU3_01765; benzoate/toluate 1,2-dioxygenase reductase component: GU3_01770.
* Phenol => 4-Hydroxybenzoate. 4-Hydroxybenzoate <=> Phenol + CO2 (R01238, EC 4.1.1.61). Catalysed by flavin prenyltransferase: GU3_03765.
* 1-Hydroxymethylnaphthalene => 1-Naphthaldehyde. 1-Hydroxymethylnaphthalene + NAD+ <=> 1-Naphthaldehyde + NADH + H+ (R06917, EC 1.1.1.1). Catalysed by S-(hydroxymethyl)glutathione dehydrogenase / alcohol dehydrogenase: GU3_14840; alcohol dehydrogenase: GU3_08790.
* (2-Naphthyl)methanol => 2-Naphthaldehyde. (2-Naphthyl)methanol + NAD+ <=> 2-Naphthaldehyde + NADH + H+ (R06927, EC 1.1.1.1). Catalysed by S-(hydroxymethyl)glutathione dehydrogenase / alcohol dehydrogenase: GU3_14840; alcohol dehydrogenase: GU3_08790.
* 2-Fluorobenzoate => 6-Fluorocyclohexadiene-cis,cis-1,2-diol-1-carboxylate. 2-Fluorobenzoate + NADH + H+ + Oxygen <=> 6-Fluorocyclohexadiene-cis,cis-1,2-diol-1-carboxylate + NAD+ (R08101, EC 1.14.12.10). Catalysed by benzoate/toluate 1,2-dioxygenase subunit alpha: GU3_01760; benzoate/toluate 1,2-dioxygenase subunit beta: GU3_01765; benzoate/toluate 1,2-dioxygenase reductase component: GU3_01770.
* 3-Fluorobenzoate => 5-Fluorocyclohexadiene-cis,cis-1,2-diol-1-carboxylate. 3-Fluorobenzoate + NADH + H+ + Oxygen <=> 5-Fluorocyclohexadiene-cis,cis-1,2-diol-1-carboxylate + NAD+ (R08109, EC 1.14.12.10). Catalysed by benzoate/toluate 1,2-dioxygenase subunit alpha: GU3_01760; benzoate/toluate 1,2-dioxygenase subunit beta: GU3_01765; benzoate/toluate 1,2-dioxygenase reductase component: GU3_01770.
* 5-Fluorocyclohexadiene-cis,cis-1,2-diol-1-carboxylate => 4-Fluorocatechol. 5-Fluorocyclohexadiene-cis,cis-1,2-diol-1-carboxylate + NAD+ <=> 4-Fluorocatechol + NADH + CO2 + H+ (R08112, EC 1.3.1.25). Catalysed by dihydroxycyclohexadiene carboxylate dehydrogenase: GU3_01775.
* 4-Fluorobenzoate => 4-Fluorocyclohexadiene-cis,cis-1,2-diol-1-carboxylate. 4-Fluorobenzoate + NADH + H+ + Oxygen <=> 4-Fluorocyclohexadiene-cis,cis-1,2-diol-1-carboxylate + NAD+ (R08110, EC 1.14.12.10). Catalysed by benzoate/toluate 1,2-dioxygenase subunit alpha: GU3_01760; benzoate/toluate 1,2-dioxygenase subunit beta: GU3_01765; benzoate/toluate 1,2-dioxygenase reductase component: GU3_01770.
* 4-Fluorocyclohexadiene-cis,cis-1,2-diol-1-carboxylate => 4-Fluorocatechol. 4-Fluorocyclohexadiene-cis,cis-1,2-diol-1-carboxylate + NAD+ <=> 4-Fluorocatechol + NADH + CO2 + H+ (R08113, EC 1.3.1.25). Catalysed by dihydroxycyclohexadiene carboxylate dehydrogenase: GU3_01775.

The pathway described above: Degradation of aromatic compounds - Oceanimonas sp. GK1
KEGG pathway oce01220
Class: Pathway map

[Modules complete in this genome]
* Benzoate degradation, benzoate => catechol / methylbenzoate => methylcatechol (M00551)
* Catechol ortho-cleavage, catechol => 3-oxoadipate (M00568)
